Zeatin biosynthesis in Acidaminococcus fermentans (strain ATCC 25085 / DSM 20731 / VR4)
Subsystem of Path2Models BMID000000141191, a genome-scale metabolic model of Acidaminococcus fermentans (strain ATCC 25085 / DSM 20731 / VR4). It holds 1 reaction and 1 gene.
The model assigns no subsystems; reactions are grouped by the KEGG pathway of their KEGG reaction, so a group may be only a fragment of its pathway. Arrows are two-way because the pipeline did not curate directions.

1. delta2-isopentenyl-diphosphate:tRNA isopentenyltransferase (MNXR59223_i), EC 2.5.1.75, 2.5.1.8
   Dimethylallyl diphosphate + polynucleotide <=> diphosphate(3-) + tRNA containing 6-isopentenyladenosine  (intracellular)
   Genes: miaA [Acfer_1209]